Cardiolipin Biosynthesis CL(15:0/i-18:0/20:0/i-21:0) (SMP0205342)

Organism: Homo sapiens
Category: Metabolite Pathway / Metabolic

Summary:
Cardiolipin (CL) is an important component of the inner mitochondrial membrane where it constitutes about 20% of the total lipid composition. It is essential for the optimal function of numerous enzymes that are involved in mitochondrial energy metabolism (Wikipedia). Cardiolipin biosynthesis occurs mainly in the mitochondria, but there also exists an alternative synthesis route for CDP-diacylglycerol that takes place in the endoplasmic reticulum. This second route may supplement this pathway. All membrane-localized enzymes are coloured dark green in the image. First, dihydroxyacetone phosphate (or glycerone phosphate) from glycolysis is used by the cytosolic enzyme glycerol-3-phosphate dehydrogenase [NAD(+)] to synthesize sn-glycerol 3-phosphate. Second, the mitochondrial outer membrane enzyme glycerol-3-phosphate acyltransferase esterifies an acyl-group to the sn-1 position of sn-glycerol 3-phosphate to form 1-acyl-sn-glycerol 3-phosphate (lysophosphatidic acid or LPA). Third, the enzyme 1-acyl-sn-glycerol-3-phosphate acyltransferase converts LPA into phosphatidic acid (PA or 1,2-diacyl-sn-glycerol 3-phosphate) by esterifying an acyl-group to the sn-2 position of the glycerol backbone. PA is then transferred to the inner mitochondrial membrane to continue cardiolipin synthesis. Fourth, magnesium-dependent phosphatidate cytidylyltransferase catalyzes the conversion of PA into CDP-diacylglycerol. Fifth, CDP-diacylglycerol--glycerol-3-phosphate 3-phosphatidyltransferase synthesizes phosphatidylglycerophosphate (PGP). Sixth, phosphatidylglycerophosphatase and protein-tyrosine phosphatase dephosphorylates PGP to form phosphatidylglycerol (PG). Last, cardiolipin synthase catalyzes the synthesis of cardiolipin by transferring a phosphatidyl group from a second CDP-diacylglycerol to PG. It requires a divalent metal cation cofactor.

References:
PMID 16678169, PMID 21173190, PMID 22409430, PMID 18238778, PMID 16460752, PMID 24549054, PMID 7772607, PMID 14702039, PMID 17974005